One subsystem of 378_genome (pavan-kumar-s/community_modelling), a genome-scale metabolic model of an organism or community that the file does not name: 28 reactions and 3 genes.

reaction | equation | compartment | EC | gene rule | PMID
Adenosine 5'-monophosphate phosphohydrolase | H2O + AMP => Phosphate + Adenosine | cytosol | 3.1.3.5 | NODE_2_276011_276775 | -
Adenosine ribohydrolase | H2O + Adenosine => Adenine + D-Ribose | cytosol | 3.2.2.1 | NODE_1_179431_180414 | -
Xanthosine ribohydrolase | H2O + Xanthosine <=> D-Ribose + XAN | cytosol | 3.2.2.1 | NODE_1_179431_180414 | -
N-D-ribosylpurine ribohydrolase | H2O + Nebularine <=> D-Ribose + Purine | cytosol | 3.2.2.1 | NODE_1_179431_180414 | -
N-D-ribosylpurine ribohydrolase | H2O + Nebularine <=> Purine + beta-D-Ribofuranose | cytosol | 3.2.2.1 | NODE_1_179431_180414 | -
Adenosine ribohydrolase | H2O + Adenosine <=> Adenine + beta-D-Ribofuranose | cytosol | 3.2.2.1 | NODE_1_179431_180414 | -
Guanosine ribohydrolase | H2O + Guanosine <=> Guanine + beta-D-Ribofuranose | cytosol | 3.2.2.1 | NODE_1_179431_180414 | -
Guanine aminohydrolase | H+ + H2O + Guanine => NH3 + XAN | cytosol | 3.5.4.3 | NODE_1_899058_897787 | -
Xanthosine ribohydrolase | H2O + Xanthosine <=> XAN + beta-D-Ribofuranose | cytosol | 3.2.2.1 | NODE_1_179431_180414 | -
Inosine ribohydrolase | H2O + Inosine <=> HYXN + beta-D-Ribofuranose | cytosol | 3.2.2.1 | NODE_1_179431_180414 | -
Cytidine-5'-monophosphate phosphohydrolase | H2O + CMP => Phosphate + Cytidine | cytosol | 3.1.3.5 | NODE_2_276011_276775 | -
Uridine 5'-monophosphate phosphohydrolase | H2O + UMP => Phosphate + Uridine | cytosol | 3.1.3.5 | NODE_2_276011_276775 | -
Inosine 5'-monophosphate phosphohydrolase | H2O + IMP => Phosphate + Inosine | cytosol | 3.1.3.5 | NODE_2_276011_276775 | -
Inosine ribohydrolase | H2O + Inosine => D-Ribose + HYXN | cytosol | 3.2.2.1 | NODE_1_179431_180414 | -
Guanosine 5'-monophosphate phosphohydrolase | H2O + GMP => Phosphate + Guanosine | cytosol | 3.1.3.5 | NODE_2_276011_276775 | -
Guanosine ribohydrolase | H2O + Guanosine => D-Ribose + Guanine | cytosol | 3.2.2.1 | NODE_1_179431_180414 | -
Thymidylate 5'-phosphohydrolase | H2O + dTMP => Phosphate + Thymidine | cytosol | 3.1.3.5 | NODE_2_276011_276775 | -
2'-Deoxycytidine 5'-monophosphate phosphohydrolase | H2O + dCMP => Phosphate + Deoxycytidine | cytosol | 3.1.3.5 | NODE_2_276011_276775 | -
2'-Deoxyguanosine 5'-monophosphate phosphohydrolase | H2O + dGMP => Phosphate + Deoxyguanosine | cytosol | 3.1.3.5 | NODE_2_276011_276775 | -
2'-Deoxyadenosine 5'-monophosphate phosphohydrolase | H2O + dAMP => Phosphate + Deoxyadenosine | cytosol | 3.1.3.5 | NODE_2_276011_276775 | -
2'-Deoxyuridine 5'-monophosphate phosphohydrolase | H2O + dUMP => Phosphate + Deoxyuridine | cytosol | 3.1.3.5 | NODE_2_276011_276775 | -
Nicotinamide ribonucleotide phosphohydrolase | H2O + Nicotinamide ribonucleotide => Phosphate + N-Ribosylnicotinamide | cytosol | 3.1.3.5 | NODE_2_276011_276775 | -
N-Ribosylnicotinamide ribohydrolase | H2O + N-Ribosylnicotinamide => H+ + D-Ribose + Nicotinamide | cytosol | 3.2.2.1 | NODE_1_179431_180414 | -
N-ribosylnicotinamide ribohydrolase | H2O + N-Ribosylnicotinamide => H+ + Nicotinamide + beta-D-Ribofuranose | cytosol | 3.2.2.1 | NODE_1_179431_180414 | -
Xanthosine 5'-phosphate phosphohydrolase | H2O + XMP => Phosphate + Xanthosine | cytosol | 3.1.3.5 | NODE_2_276011_276775 | -
Nicotinate D-ribonucleotide phosphohydrolase | H2O + Nicotinate ribonucleotide => Phosphate + Nicotinate D-ribonucleoside | cytosol | 3.1.3.5 | NODE_2_276011_276775 | -
5'-ribonucleotide phosphohydrolase | H2O + 5'-Ribonucleotide => H+ + Phosphate + Ribonucleoside | cytosol | 3.1.3.5 | NODE_2_276011_276775 | -
5'-nucleotidase (dIMP) | H2O + dIMP => Phosphate + Deoxyinosine | cytosol | 3.1.3.5 | NODE_2_276011_276775 | -

Subsystem: guanosine nucleotides degradation II